Reactions with no subsystem in an organism or community that the file does not name (part 10 of 106)
Subsystem of modelKMX_Amylase (edkerk/pcSecYeastSpecies), a genome-scale metabolic model of an organism or community that the file does not name. It holds 17128 reactions and 738 genes.

1929. protein lysine[c]+S-adenosyl-L-methionine[c]<=>protein N6-methyl-L-lysine[c]+S-adenosyl-L-homocysteine[c]
   H+ + S-adenosyl-L-homocysteine + protein N6-methyl-L-lysine -> S-adenosyl-L-methionine + protein lysine  (cytoplasm)
   Genes: KLMA_10511

1930. protein lysine[c]+S-adenosyl-L-methionine[c]<=>protein N6-methyl-L-lysine[c]+S-adenosyl-L-homocysteine[c]
   S-adenosyl-L-methionine + protein lysine -> H+ + S-adenosyl-L-homocysteine + protein N6-methyl-L-lysine  (cytoplasm)
   Genes: KLMA_40588

1931. protein lysine[c]+S-adenosyl-L-methionine[c]<=>protein N6-methyl-L-lysine[c]+S-adenosyl-L-homocysteine[c]
   H+ + S-adenosyl-L-homocysteine + protein N6-methyl-L-lysine -> S-adenosyl-L-methionine + protein lysine  (cytoplasm)
   Genes: KLMA_30450

1932. protein lysine[c]+S-adenosyl-L-methionine[c]<=>protein N6-methyl-L-lysine[c]+S-adenosyl-L-homocysteine[c]
   S-adenosyl-L-methionine + protein lysine -> H+ + S-adenosyl-L-homocysteine + protein N6-methyl-L-lysine  (cytoplasm)
   Genes: KLMA_60442

1933. S-adenosyl-L-methionine:cytochrome-c-L-lysine N6-methyltransferase
   H+ + S-adenosyl-L-homocysteine + protein N6,N6-dimethyl-L-lysine -> S-adenosyl-L-methionine + protein N6-methyl-L-lysine  (cytoplasm)
   Genes: KLMA_20447

1934. protein lysine[c]+S-adenosyl-L-methionine[c]<=>protein N6-methyl-L-lysine[c]+S-adenosyl-L-homocysteine[c]
   S-adenosyl-L-methionine + protein lysine -> H+ + S-adenosyl-L-homocysteine + protein N6-methyl-L-lysine  (cytoplasm)
   Genes: KLMA_60252

1935. S-adenosyl-L-methionine:cytochrome-c-L-lysine N6-methyltransferase
   H+ + S-adenosyl-L-homocysteine + protein N6,N6-dimethyl-L-lysine -> S-adenosyl-L-methionine + protein N6-methyl-L-lysine  (cytoplasm)
   Genes: KLMA_40588

1936. protein lysine[c]+S-adenosyl-L-methionine[c]<=>protein N6-methyl-L-lysine[c]+S-adenosyl-L-homocysteine[c]
   S-adenosyl-L-methionine + protein lysine -> H+ + S-adenosyl-L-homocysteine + protein N6-methyl-L-lysine  (cytoplasm)
   Genes: KLMA_10383

1937. S-adenosyl-L-methionine:cytochrome-c-L-lysine N6-methyltransferase
   H+ + S-adenosyl-L-homocysteine + protein N6,N6-dimethyl-L-lysine -> S-adenosyl-L-methionine + protein N6-methyl-L-lysine  (cytoplasm)
   Genes: KLMA_60442

1938. protein lysine[c]+S-adenosyl-L-methionine[c]<=>protein N6-methyl-L-lysine[c]+S-adenosyl-L-homocysteine[c]
   S-adenosyl-L-methionine + protein lysine -> H+ + S-adenosyl-L-homocysteine + protein N6-methyl-L-lysine  (cytoplasm)
   Genes: KLMA_10511

1939. S-adenosyl-L-methionine:cytochrome-c-L-lysine N6-methyltransferase
   H+ + S-adenosyl-L-homocysteine + protein N6,N6-dimethyl-L-lysine -> S-adenosyl-L-methionine + protein N6-methyl-L-lysine  (cytoplasm)
   Genes: KLMA_60252

1940. protein lysine[c]+S-adenosyl-L-methionine[c]<=>protein N6-methyl-L-lysine[c]+S-adenosyl-L-homocysteine[c]
   S-adenosyl-L-methionine + protein lysine -> H+ + S-adenosyl-L-homocysteine + protein N6-methyl-L-lysine  (cytoplasm)
   Genes: KLMA_30450

1941. S-adenosyl-L-methionine:cytochrome-c-L-lysine N6-methyltransferase
   H+ + S-adenosyl-L-homocysteine + protein N6,N6-dimethyl-L-lysine -> S-adenosyl-L-methionine + protein N6-methyl-L-lysine  (cytoplasm)
   Genes: KLMA_10383

1942. S-adenosyl-L-methionine:cytochrome-c-L-lysine N6-methyltransferase
   S-adenosyl-L-methionine + protein N6-methyl-L-lysine -> H+ + S-adenosyl-L-homocysteine + protein N6,N6-dimethyl-L-lysine  (cytoplasm)
   Genes: KLMA_20447

1943. S-adenosyl-L-methionine:cytochrome-c-L-lysine N6-methyltransferase
   H+ + S-adenosyl-L-homocysteine + protein N6,N6-dimethyl-L-lysine -> S-adenosyl-L-methionine + protein N6-methyl-L-lysine  (cytoplasm)
   Genes: KLMA_10511

1944. S-adenosyl-L-methionine:cytochrome-c-L-lysine N6-methyltransferase
   S-adenosyl-L-methionine + protein N6-methyl-L-lysine -> H+ + S-adenosyl-L-homocysteine + protein N6,N6-dimethyl-L-lysine  (cytoplasm)
   Genes: KLMA_40588

1945. S-adenosyl-L-methionine:cytochrome-c-L-lysine N6-methyltransferase
   H+ + S-adenosyl-L-homocysteine + protein N6,N6-dimethyl-L-lysine -> S-adenosyl-L-methionine + protein N6-methyl-L-lysine  (cytoplasm)
   Genes: KLMA_30450

1946. S-adenosyl-L-methionine:cytochrome-c-L-lysine N6-methyltransferase
   S-adenosyl-L-methionine + protein N6-methyl-L-lysine -> H+ + S-adenosyl-L-homocysteine + protein N6,N6-dimethyl-L-lysine  (cytoplasm)
   Genes: KLMA_60442

1947. S-Adenosyl-L-methionine:2-(3-carboxy-3-aminopropyl)-L-histidine methyltransferase
   H+ + S-adenosyl-L-homocysteine + 2-[3-carboxy-3-(methylammonio)propyl]-L-histidine -> S-adenosyl-L-methionine + 2-(3-amino-3-carboxypropyl)-L-histidine  (cytoplasm)
   Genes: KLMA_40290

1948. S-Adenosyl-L-methionine:2-(3-carboxy-3-aminopropyl)-L-histidine methyltransferase
   S-adenosyl-L-methionine + 2-(3-amino-3-carboxypropyl)-L-histidine -> H+ + S-adenosyl-L-homocysteine + 2-[3-carboxy-3-(methylammonio)propyl]-L-histidine  (cytoplasm)
   Genes: KLMA_40290

1949. S-Adenosyl-L-methionine:2-(3-carboxy-3-aminopropyl)-L-histidine methyltransferase
   S-adenosyl-L-methionine + 2-[3-carboxy-3-(methylammonio)propyl]-L-histidine -> H+ + S-adenosyl-L-homocysteine + peptide 2-[3-carboxy-3-(dimethylammonio)propyl]-L-histidine  (cytoplasm)
   Genes: KLMA_40290

1950. S-Adenosyl-L-methionine:2-(3-carboxy-3-aminopropyl)-L-histidine methyltransferase
   H+ + S-adenosyl-L-homocysteine + peptide 2-[3-carboxy-3-(dimethylammonio)propyl]-L-histidine -> S-adenosyl-L-methionine + 2-[3-carboxy-3-(methylammonio)propyl]-L-histidine  (cytoplasm)
   Genes: KLMA_40290

1951. S-adenosyl-L-methionine:cytochrome-c-L-lysine N6-methyltransferase
   S-adenosyl-L-methionine + protein N6-methyl-L-lysine -> H+ + S-adenosyl-L-homocysteine + protein N6,N6-dimethyl-L-lysine  (cytoplasm)
   Genes: KLMA_60252

1952. S-adenosyl-L-methionine:cytochrome-c-L-lysine N6-methyltransferase
   S-adenosyl-L-methionine + protein N6,N6-dimethyl-L-lysine -> S-adenosyl-L-homocysteine + protein N6,N6,N6-trimethyl-L-lysine  (cytoplasm)
   Genes: KLMA_40588

1953. S-adenosyl-L-methionine:cytochrome-c-L-lysine N6-methyltransferase
   S-adenosyl-L-methionine + protein N6,N6-dimethyl-L-lysine -> S-adenosyl-L-homocysteine + protein N6,N6,N6-trimethyl-L-lysine  (cytoplasm)
   Genes: KLMA_60442

1954. S-adenosyl-L-methionine:cytochrome-c-L-lysine N6-methyltransferase
   S-adenosyl-L-methionine + protein N6,N6-dimethyl-L-lysine -> S-adenosyl-L-homocysteine + protein N6,N6,N6-trimethyl-L-lysine  (cytoplasm)
   Genes: KLMA_60252

1955. S-adenosyl-L-methionine:cytochrome-c-L-lysine N6-methyltransferase
   S-adenosyl-L-methionine + protein N6,N6-dimethyl-L-lysine -> S-adenosyl-L-homocysteine + protein N6,N6,N6-trimethyl-L-lysine  (cytoplasm)
   Genes: KLMA_10383

1956. 2 2-oxoglutarate[c]+2 oxygen[c]+protein N6,N6-dimethyl-L-lysine[c] => 2 carbon dioxide[c]+2 formaldehyde[c]+protein lysine[c]+2 succinate[c]
   2 2-oxoglutarate + 2 oxygen + protein N6,N6-dimethyl-L-lysine -> 2 carbon dioxide + 2 succinate + 2 formaldehyde + protein lysine  (cytoplasm)
   Genes: KLMA_40344

1957. 2-dehydropantoate formaldehyde-lyase (3-methyl-2-oxobutanoate-forming)
   formaldehyde + 3-methyl-2-oxobutanoate -> 2-dehydropantoate  (cytoplasm)
   Genes: KLMA_10804

1958. 2-dehydropantoate formaldehyde-lyase (3-methyl-2-oxobutanoate-forming)
   2-dehydropantoate -> formaldehyde + 3-methyl-2-oxobutanoate  (cytoplasm)
   Genes: KLMA_10804

1959. 2-oxoglutarate[c]+oxygen[c]+protein N6,N6-dimethyl-L-lysine[c] => carbon dioxide[c]+formaldehyde[c]+protein N6-methyl-L-lysine[c]+succinate[c]
   2-oxoglutarate + oxygen + protein N6,N6-dimethyl-L-lysine -> carbon dioxide + succinate + formaldehyde + protein N6-methyl-L-lysine  (cytoplasm)
   Genes: KLMA_40344

1960. S-adenosyl-L-methionine:cytochrome-c-L-lysine N6-methyltransferase
   S-adenosyl-L-methionine + protein N6-methyl-L-lysine -> H+ + S-adenosyl-L-homocysteine + protein N6,N6-dimethyl-L-lysine  (cytoplasm)
   Genes: KLMA_10383

1961. S-adenosyl-L-methionine:cytochrome-c-L-lysine N6-methyltransferase
   S-adenosyl-L-methionine + protein N6-methyl-L-lysine -> H+ + S-adenosyl-L-homocysteine + protein N6,N6-dimethyl-L-lysine  (cytoplasm)
   Genes: KLMA_10511

1962. S-adenosyl-L-methionine:cytochrome-c-L-lysine N6-methyltransferase
   S-adenosyl-L-methionine + protein N6-methyl-L-lysine -> H+ + S-adenosyl-L-homocysteine + protein N6,N6-dimethyl-L-lysine  (cytoplasm)
   Genes: KLMA_30450

1963. 2-oxoglutarate[c]+oxygen[c]+protein N6-methyl-L-lysine[c] => carbon dioxide[c]+formaldehyde[c]+protein lysine[c]+succinate[c]
   2-oxoglutarate + oxygen + protein N6-methyl-L-lysine -> carbon dioxide + succinate + formaldehyde + protein lysine  (cytoplasm)
   Genes: KLMA_40344

1964. S-Adenosyl-L-methionine:8-amino-7-oxononanoate aminotransferase
   S-adenosyl-L-methionine + 8-amino-7-oxononanoate -> 2 H+ + 7,8-diaminononanoate + S-adenosyl-4-methylthio-2-oxobutanoate  (cytoplasm)
   Genes: KLMA_10007

1965. 7,8-Diaminononanoate:carbon-dioxide cyclo-ligase
   carbon dioxide + ATP + 7,8-diaminononanoate -> H+ + ADP + phosphate + dethiobiotin  (cytoplasm)
   Genes: KLMA_10006

1966. 7,8-Diaminononanoate:carbon-dioxide cyclo-ligase
   H+ + ADP + phosphate + dethiobiotin -> carbon dioxide + ATP + 7,8-diaminononanoate  (cytoplasm)
   Genes: KLMA_10006

1967. 7,8-Diaminononanoate:carbon-dioxide cyclo-ligase
   carbon dioxide + ATP + 7,8-diaminononanoate -> H+ + ADP + phosphate + dethiobiotin  (cytoplasm)
   Genes: KLMA_20832

1968. 7,8-Diaminononanoate:carbon-dioxide cyclo-ligase
   H+ + ADP + phosphate + dethiobiotin -> carbon dioxide + ATP + 7,8-diaminononanoate  (cytoplasm)
   Genes: KLMA_20832

1969. 7,8-Diaminononanoate:carbon-dioxide cyclo-ligase
   carbon dioxide + ATP + 7,8-diaminononanoate -> H+ + ADP + phosphate + dethiobiotin  (cytoplasm)
   Genes: KLMA_50636

1970. 7,8-Diaminononanoate:carbon-dioxide cyclo-ligase
   H+ + ADP + phosphate + dethiobiotin -> carbon dioxide + ATP + 7,8-diaminononanoate  (cytoplasm)
   Genes: KLMA_50636

1971. S-Adenosyl-L-methionine:8-amino-7-oxononanoate aminotransferase
   S-adenosyl-L-methionine + 8-amino-7-oxononanoate -> 2 H+ + 7,8-diaminononanoate + S-adenosyl-4-methylthio-2-oxobutanoate  (cytoplasm)
   Genes: KLMA_20831

1972. S-Adenosyl-L-methionine:8-amino-7-oxononanoate aminotransferase
   S-adenosyl-L-methionine + 8-amino-7-oxononanoate -> 2 H+ + 7,8-diaminononanoate + S-adenosyl-4-methylthio-2-oxobutanoate  (cytoplasm)
   Genes: KLMA_50635

1973. 2 H+[c]+2 S-adenosyl-L-methionine[c] + uroporphyrin III[c] => 2 S-adenosyl-L-homocysteine[c]+sirohydrochlorin[c]
   2 H+ + 2 S-adenosyl-L-methionine + uroporphyrin III -> 2 S-adenosyl-L-homocysteine + sirohydrochlorin  (cytoplasm)
   Genes: KLMA_30250

1974. Acyl-CoA:1-acyl-sn-glycero-3-phosphoethanolamine O-acyltransferase
   coenzyme A + phosphatidylethanolamine -> acyl-CoA + 1-acyl-sn-glycero-3-phosphoethanolamine  (cytoplasm)
   Genes: KLMA_40179

1975. acyl-CoA:1-acyl-sn-glycerol-3-phosphate 2-O-acyltransferase
   acyl-CoA + 1-acyl-sn-glycerol 3-phosphate -> coenzyme A + phosphatidate  (cytoplasm)
   Genes: KLMA_10402

1976. Acyl-CoA:2-acylglycerol O-acyltransferase
   acyl-CoA + 1-acylglycerol -> coenzyme A + 1,2-diacyl-sn-glycerol  (cytoplasm)
   Genes: KLMA_20208

1977. 1,2-diacyl-sn-glycerol acylhydrolase
   H2O + 1,2-diacyl-sn-glycerol -> fatty acid + 1-acylglycerol  (cytoplasm)
   Genes: KLMA_60413

1978. 1,2-diacyl-sn-glycerol acylhydrolase
   H2O + 1,2-diacyl-sn-glycerol -> fatty acid + 1-acylglycerol  (cytoplasm)
   Genes: KLMA_60415

1979. 1,2-diacyl-sn-glycerol acylhydrolase
   H2O + 1,2-diacyl-sn-glycerol -> fatty acid + 1-acylglycerol  (cytoplasm)
   Genes: KLMA_60426

1980. 1,2-diacyl-sn-glycerol acylhydrolase
   H2O + 1,2-diacyl-sn-glycerol -> fatty acid + 1-acylglycerol  (cytoplasm)
   Genes: KLMA_10741

1981. 1,2-diacyl-sn-glycerol acylhydrolase
   H2O + 1,2-diacyl-sn-glycerol -> fatty acid + 1-acylglycerol  (cytoplasm)
   Genes: KLMA_10124

1982. 1,2-diacyl-sn-glycerol acylhydrolase
   H2O + 1,2-diacyl-sn-glycerol -> fatty acid + 1-acylglycerol  (cytoplasm)
   Genes: KLMA_10508

1983. 1,2-diacyl-sn-glycerol acylhydrolase
   H2O + 1,2-diacyl-sn-glycerol -> fatty acid + 1-acylglycerol  (cytoplasm)
   Genes: KLMA_10402

1984. 1,2-diacyl-sn-glycerol[c]+CTP[c]<=>CDP[c]+phosphatidate[c]
   1,2-diacyl-sn-glycerol + CTP -> H+ + phosphatidate + CDP  (cytoplasm)
   Genes: KLMA_20319

1985. 2'-Deoxycytidine diphosphate:oxidized-thioredoxin 2'-oxidoreductase
   TRX1 + CDP -> H2O + TRX1 disulphide + dCDP  (cytoplasm)
   Genes: KLMA_70170

1986. 2'-Deoxyuridine 5'-triphosphate:oxydized-thioredoxin 2'-oxidoreductase
   H2O + TRX1 disulphide + dUTP -> H+ + UTP + TRX1  (cytoplasm)
   Genes: KLMA_60077

1987. ATP:UDP phosphotransferase
   ADP + UTP -> ATP + UDP  (cytoplasm)
   Genes: KLMA_10663

1988. UTP phosphohydrolase
   H2O + UTP -> H+ + phosphate + UDP  (cytoplasm)
   Genes: KLMA_50381

1989. UTP:cytidine 5'-phosphotransferase
   UTP + cytidine -> H+ + UDP + CMP  (cytoplasm)
   Genes: KLMA_50229

1990. UTP:cytidine 5'-phosphotransferase
   UTP + cytidine -> H+ + UDP + CMP  (cytoplasm)
   Genes: KLMA_60464

1991. UTP:ammonia ligase (ADP-forming)
   ATP + UTP + ammonium -> 2 H+ + ADP + phosphate + CTP  (cytoplasm)
   Genes: KLMA_70086

1992. CTP phosphohydrolase
   H2O + CTP -> H+ + phosphate + CDP  (cytoplasm)
   Genes: KLMA_50381

1993. 2'-Deoxycytidine diphosphate:oxidized-thioredoxin 2'-oxidoreductase
   TRX1 + CDP -> H2O + TRX1 disulphide + dCDP  (cytoplasm)
   Genes: KLMA_30199

1994. L-methionine:thioredoxin-disulfide S-oxidoreductase [L-methionine (R)-S-oxide-forming]
   H2O + TRX1 disulphide + L-methionine -> TRX1 + L-methionine (R)-S-oxide  (cytoplasm)
   Genes: KLMA_40301

1995. 2'-Deoxyuridine 5'-triphosphate:oxydized-thioredoxin 2'-oxidoreductase
   H+ + TRX1 + CTP -> H2O + TRX1 disulphide + dCTP  (cytoplasm)
   Genes: KLMA_60077

1996. 2'-Deoxyuridine 5'-triphosphate:oxydized-thioredoxin 2'-oxidoreductase
   H+ + UTP + TRX1 -> H2O + TRX1 disulphide + dUTP  (cytoplasm)
   Genes: KLMA_60077

1997. dUTP nucleotidohydrolase
   H2O + dUTP -> 2 H+ + diphosphate + dUMP  (cytoplasm)
   Genes: KLMA_50459

1998. dUTP:uridine 5'-phosphotransferase
   uridine + dUTP -> 2 H+ + UMP + dUDP  (cytoplasm)
   Genes: KLMA_50229

1999. dUTP:uridine 5'-phosphotransferase
   uridine + dUTP -> 2 H+ + UMP + dUDP  (cytoplasm)
   Genes: KLMA_60464

2000. dUTP:cytidine 5'-phosphotransferase
   cytidine + dUTP -> 2 H+ + CMP + dUDP  (cytoplasm)
   Genes: KLMA_50229

2001. dUTP:cytidine 5'-phosphotransferase
   cytidine + dUTP -> 2 H+ + CMP + dUDP  (cytoplasm)
   Genes: KLMA_60464

2002. L-methionine:oxidized-thioredoxin S-oxidoreductase
   TRX1 + L-methionine S-oxide -> H2O + TRX1 disulphide + L-methionine  (cytoplasm)
   Genes: KLMA_40301

2003. L-Methionine:tRNAMet ligase (AMP-forming)
   ATP + L-methionine + tRNA(Met), cytoplasmic -> AMP + diphosphate + Met-tRNA(Met)  (cytoplasm)
   Genes: KLMA_30196

2004. r_KLMA_10089_peptide_translation
   1383 ATP + 2766 H2O + 1383 GTP + 48 Val-tRNA(Val) + 42 Ile-tRNA(Ile) + 84 Leu-tRNA(Leu) + 4 Trp-tRNA(Trp) + 17 Met-tRNA(Met) + 5 Cys-tRNA(Cys) + 10 His-tRNA(His) + 15 Tyr-tRNA(Tyr) + 45 Ala-tRNA(Ala) + 23 Asn-tRNA(Asn) + 32 Gln-tRNA(Gln) + 55 Gly-tRNA(Gly) + 46 Lys-tRNA(Lys) + 29 Phe-tRNA(Phe) + 27 Pro-tRNA(Pro) + 60 Ser-tRNA(Ser) + 46 Thr-tRNA(Thr) + 28 Asp-tRNA(Asp) + 37 s_0428 + 38 s_0748 -> 2766 H+ + 1383 ADP + 2766 phosphate + 1383 GDP + 48 tRNA(Val), cytoplasmic + 42 tRNA(Ile), cytoplasmic + 84 tRNA(Leu), cytoplasmic + 4 tRNA(Trp), cytoplasmic + 17 tRNA(Met), cytoplasmic + 5 tRNA(Cys), cytoplasmic + 10 tRNA(His), cytoplasmic + 15 tRNA(Tyr), cytoplasmic + 45 tRNA(Ala), cytoplasmic + 23 tRNA(Asn), cytoplasmic + 32 tRNA(Gln), cytoplasmic + 55 tRNA(Gly), cytoplasmic + 46 tRNA(Lys), cytoplasmic + 29 tRNA(Phe), cytoplasmic + 27 tRNA(Pro), cytoplasmic + 60 tRNA(Ser), cytoplasmic + 46 tRNA(Thr), cytoplasmic + 28 tRNA(Asp), cytoplasmic + KLMA 10089 peptide + 37 s_1583 + 38 s_1591  (cytoplasm)

2005. KLMA_10089_Post_translation_PSTA_sec_RAC_complex
   KLMA 10089 peptide -> KLMA 10089 translocate 1  (cytoplasm)

2006. KLMA_10089_Post_translation_PSTA_sec_Ssa1_Ydj1_Snl1_complex
   ATP + H2O + KLMA 10089 translocate 1 -> H+ + ADP + phosphate + KLMA 10089 translocate 2  (cytoplasm)

2007. KLMA_10089_Post_translation_PSTA_sec_SEC61SEC63C_complex
   KLMA 10089 translocate 2 -> KLMA 10089 translocate 3  (cytoplasm)

2008. L-Isoleucine:tRNA(Ile) ligase (AMP-forming)
   ATP + L-isoleucine + tRNA(Ile), cytoplasmic -> AMP + diphosphate + Ile-tRNA(Ile)  (cytoplasm)
   Genes: KLMA_60393

2009. r_KLMA_10090_peptide_translation
   987 ATP + 1974 H2O + 987 GTP + 28 Val-tRNA(Val) + 27 Ile-tRNA(Ile) + 48 Leu-tRNA(Leu) + 8 Trp-tRNA(Trp) + 7 Met-tRNA(Met) + 10 Cys-tRNA(Cys) + 10 His-tRNA(His) + 17 Tyr-tRNA(Tyr) + 33 Ala-tRNA(Ala) + 21 Asn-tRNA(Asn) + 21 Gln-tRNA(Gln) + 27 Gly-tRNA(Gly) + 29 Lys-tRNA(Lys) + 19 Phe-tRNA(Phe) + 20 Pro-tRNA(Pro) + 68 Ser-tRNA(Ser) + 21 Thr-tRNA(Thr) + 24 Asp-tRNA(Asp) + 21 s_0428 + 34 s_0748 -> 1974 H+ + 987 ADP + 1974 phosphate + 987 GDP + 28 tRNA(Val), cytoplasmic + 27 tRNA(Ile), cytoplasmic + 48 tRNA(Leu), cytoplasmic + 8 tRNA(Trp), cytoplasmic + 7 tRNA(Met), cytoplasmic + 10 tRNA(Cys), cytoplasmic + 10 tRNA(His), cytoplasmic + 17 tRNA(Tyr), cytoplasmic + 33 tRNA(Ala), cytoplasmic + 21 tRNA(Asn), cytoplasmic + 21 tRNA(Gln), cytoplasmic + 27 tRNA(Gly), cytoplasmic + 29 tRNA(Lys), cytoplasmic + 19 tRNA(Phe), cytoplasmic + 20 tRNA(Pro), cytoplasmic + 68 tRNA(Ser), cytoplasmic + 21 tRNA(Thr), cytoplasmic + 24 tRNA(Asp), cytoplasmic + KLMA 10090 peptide + 21 s_1583 + 34 s_1591  (cytoplasm)

2010. KLMA_10090 folding into c
   KLMA 10090 peptide -> KLMA 10090 folding  (cytoplasm)

2011. r_0658_1_complex_formation
   KLMA 10090 folding -> r 0658 1 complex  (cytoplasm)

2012. KLMA_10090 Misfolding
   KLMA 10090 folding -> KLMA 10090 misfolding  (cytoplasm)

2013. KLMA_10090 Misfolding
   KLMA 10090 misfolding -> KLMA 10090 subunit  (cytoplasm)

2014. r_KLMA_10090_subunit_degradation
   639 ATP + 639 H2O + KLMA 10090 subunit -> 639 H+ + 639 ADP + 639 phosphate + 27 L-glycine + 68 L-serine + 34 L-glutamate + 21 L-glutamine + 24 L-aspartate + 33 L-alanine + 21 L-asparagine + 21 L-arginine + 21 L-threonine + 10 L-cysteine + 8 L-tryptophan + 7 L-methionine + 48 L-leucine + 28 L-valine + 27 L-isoleucine + 29 L-lysine + 20 L-proline + 10 L-histidine + 19 L-phenylalanine + 17 L-tyrosine  (cytoplasm)

2015. L-Leucine:tRNA(Leu) ligase (AMP-forming)
   ATP + L-leucine + tRNA(Leu), cytoplasmic -> AMP + diphosphate + Leu-tRNA(Leu)  (cytoplasm)
   Genes: KLMA_70017

2016. r_KLMA_10097_peptide_translation
   701 ATP + 1402 H2O + 701 GTP + 35 Val-tRNA(Val) + 25 Ile-tRNA(Ile) + 29 Leu-tRNA(Leu) + 3 Trp-tRNA(Trp) + 7 Met-tRNA(Met) + 3 Cys-tRNA(Cys) + 10 His-tRNA(His) + 6 Tyr-tRNA(Tyr) + 26 Ala-tRNA(Ala) + 17 Asn-tRNA(Asn) + 15 Gln-tRNA(Gln) + 27 Gly-tRNA(Gly) + 24 Lys-tRNA(Lys) + 10 Phe-tRNA(Phe) + 23 Pro-tRNA(Pro) + 17 Ser-tRNA(Ser) + 16 Thr-tRNA(Thr) + 15 Asp-tRNA(Asp) + 15 s_0428 + 27 s_0748 -> 1402 H+ + 701 ADP + 1402 phosphate + 701 GDP + 35 tRNA(Val), cytoplasmic + 25 tRNA(Ile), cytoplasmic + 29 tRNA(Leu), cytoplasmic + 3 tRNA(Trp), cytoplasmic + 7 tRNA(Met), cytoplasmic + 3 tRNA(Cys), cytoplasmic + 10 tRNA(His), cytoplasmic + 6 tRNA(Tyr), cytoplasmic + 26 tRNA(Ala), cytoplasmic + 17 tRNA(Asn), cytoplasmic + 15 tRNA(Gln), cytoplasmic + 27 tRNA(Gly), cytoplasmic + 24 tRNA(Lys), cytoplasmic + 10 tRNA(Phe), cytoplasmic + 23 tRNA(Pro), cytoplasmic + 17 tRNA(Ser), cytoplasmic + 16 tRNA(Thr), cytoplasmic + 15 tRNA(Asp), cytoplasmic + KLMA 10097 peptide + 15 s_1583 + 27 s_1591  (cytoplasm)

2017. KLMA_10097 folding into c
   KLMA 10097 peptide -> KLMA 10097 folding  (cytoplasm)

2018. r_0131_fwd_complex_formation
   KLMA 10097 folding -> r 0131 fwd complex  (cytoplasm)

2019. r_0131_rvs_complex_formation
   KLMA 10097 folding -> r 0131 rvs complex  (cytoplasm)

2020. r_0622_fwd_complex_formation
   KLMA 10097 folding -> r 0622 fwd complex  (cytoplasm)

2021. r_0622_rvs_complex_formation
   KLMA 10097 folding -> r 0622 rvs complex  (cytoplasm)

2022. r_0623_fwd_complex_formation
   KLMA 10097 folding -> r 0623 fwd complex  (cytoplasm)

2023. r_0623_rvs_complex_formation
   KLMA 10097 folding -> r 0623 rvs complex  (cytoplasm)

2024. r_0624_fwd_complex_formation
   KLMA 10097 folding -> r 0624 fwd complex  (cytoplasm)

2025. r_0624_rvs_complex_formation
   KLMA 10097 folding -> r 0624 rvs complex  (cytoplasm)

2026. KLMA_10097 Misfolding
   KLMA 10097 folding -> KLMA 10097 misfolding  (cytoplasm)

2027. KLMA_10097 Misfolding
   KLMA 10097 misfolding -> KLMA 10097 subunit  (cytoplasm)

2028. r_KLMA_10097_subunit_degradation
   453 ATP + 453 H2O + KLMA 10097 subunit -> 453 H+ + 453 ADP + 453 phosphate + 27 L-glycine + 17 L-serine + 27 L-glutamate + 15 L-glutamine + 15 L-aspartate + 26 L-alanine + 17 L-asparagine + 15 L-arginine + 16 L-threonine + 3 L-cysteine + 3 L-tryptophan + 7 L-methionine + 29 L-leucine + 35 L-valine + 25 L-isoleucine + 24 L-lysine + 23 L-proline + 10 L-histidine + 10 L-phenylalanine + 6 L-tyrosine  (cytoplasm)

2029. L-Leucine:tRNA(Leu) ligase (AMP-forming)
   ATP + L-leucine + tRNA(Leu), cytoplasmic -> AMP + diphosphate + Leu-tRNA(Leu)  (cytoplasm)
   Genes: KLMA_70077

2030. r_KLMA_10102_peptide_translation
   933 ATP + 1866 H2O + 933 GTP + 24 Val-tRNA(Val) + 57 Ile-tRNA(Ile) + 52 Leu-tRNA(Leu) + 2 Trp-tRNA(Trp) + 16 Met-tRNA(Met) + 8 Cys-tRNA(Cys) + 11 His-tRNA(His) + 13 Tyr-tRNA(Tyr) + 29 Ala-tRNA(Ala) + 25 Asn-tRNA(Asn) + 10 Gln-tRNA(Gln) + 28 Gly-tRNA(Gly) + 21 Lys-tRNA(Lys) + 35 Phe-tRNA(Phe) + 15 Pro-tRNA(Pro) + 43 Ser-tRNA(Ser) + 31 Thr-tRNA(Thr) + 16 Asp-tRNA(Asp) + 13 s_0428 + 17 s_0748 -> 1866 H+ + 933 ADP + 1866 phosphate + 933 GDP + 24 tRNA(Val), cytoplasmic + 57 tRNA(Ile), cytoplasmic + 52 tRNA(Leu), cytoplasmic + 2 tRNA(Trp), cytoplasmic + 16 tRNA(Met), cytoplasmic + 8 tRNA(Cys), cytoplasmic + 11 tRNA(His), cytoplasmic + 13 tRNA(Tyr), cytoplasmic + 29 tRNA(Ala), cytoplasmic + 25 tRNA(Asn), cytoplasmic + 10 tRNA(Gln), cytoplasmic + 28 tRNA(Gly), cytoplasmic + 21 tRNA(Lys), cytoplasmic + 35 tRNA(Phe), cytoplasmic + 15 tRNA(Pro), cytoplasmic + 43 tRNA(Ser), cytoplasmic + 31 tRNA(Thr), cytoplasmic + 16 tRNA(Asp), cytoplasmic + KLMA 10102 peptide + 13 s_1583 + 17 s_1591  (cytoplasm)

2031. L-Lysine:tRNALys ligase (AMP-forming)
   ATP + L-lysine + tRNA(Lys), cytoplasmic -> AMP + diphosphate + Lys-tRNA(Lys)  (cytoplasm)
   Genes: KLMA_40122

2032. r_KLMA_10106_peptide_translation
   1163 ATP + 2326 H2O + 1163 GTP + 38 Val-tRNA(Val) + 61 Ile-tRNA(Ile) + 48 Leu-tRNA(Leu) + 17 Trp-tRNA(Trp) + 14 Met-tRNA(Met) + 4 Cys-tRNA(Cys) + 7 His-tRNA(His) + 20 Tyr-tRNA(Tyr) + 55 Ala-tRNA(Ala) + 26 Asn-tRNA(Asn) + 14 Gln-tRNA(Gln) + 44 Gly-tRNA(Gly) + 24 Lys-tRNA(Lys) + 50 Phe-tRNA(Phe) + 23 Pro-tRNA(Pro) + 49 Ser-tRNA(Ser) + 29 Thr-tRNA(Thr) + 21 Asp-tRNA(Asp) + 18 s_0428 + 19 s_0748 -> 2326 H+ + 1163 ADP + 2326 phosphate + 1163 GDP + 38 tRNA(Val), cytoplasmic + 61 tRNA(Ile), cytoplasmic + 48 tRNA(Leu), cytoplasmic + 17 tRNA(Trp), cytoplasmic + 14 tRNA(Met), cytoplasmic + 4 tRNA(Cys), cytoplasmic + 7 tRNA(His), cytoplasmic + 20 tRNA(Tyr), cytoplasmic + 55 tRNA(Ala), cytoplasmic + 26 tRNA(Asn), cytoplasmic + 14 tRNA(Gln), cytoplasmic + 44 tRNA(Gly), cytoplasmic + 24 tRNA(Lys), cytoplasmic + 50 tRNA(Phe), cytoplasmic + 23 tRNA(Pro), cytoplasmic + 49 tRNA(Ser), cytoplasmic + 29 tRNA(Thr), cytoplasmic + 21 tRNA(Asp), cytoplasmic + KLMA 10106 peptide + 18 s_1583 + 19 s_1591  (cytoplasm)

2033. KLMA_10106_Post_translation_PSTA_sec_RAC_complex
   KLMA 10106 peptide -> KLMA 10106 translocate 1  (cytoplasm)

2034. KLMA_10106_Post_translation_PSTA_sec_Ssa1_Ydj1_Snl1_complex
   ATP + H2O + KLMA 10106 translocate 1 -> H+ + ADP + phosphate + KLMA 10106 translocate 2  (cytoplasm)

2035. KLMA_10106_Post_translation_PSTA_sec_SEC61SEC63C_complex
   KLMA 10106 translocate 2 -> KLMA 10106 translocate 3  (cytoplasm)

2036. L-Lysine:tRNALys ligase (AMP-forming)
   ATP + L-lysine + tRNA(Lys), cytoplasmic -> AMP + diphosphate + Lys-tRNA(Lys)  (cytoplasm)
   Genes: KLMA_60527

2037. r_KLMA_10107_peptide_translation
   1157 ATP + 2314 H2O + 1157 GTP + 43 Val-tRNA(Val) + 54 Ile-tRNA(Ile) + 54 Leu-tRNA(Leu) + 15 Trp-tRNA(Trp) + 10 Met-tRNA(Met) + 6 Cys-tRNA(Cys) + 4 His-tRNA(His) + 25 Tyr-tRNA(Tyr) + 48 Ala-tRNA(Ala) + 20 Asn-tRNA(Asn) + 14 Gln-tRNA(Gln) + 46 Gly-tRNA(Gly) + 26 Lys-tRNA(Lys) + 44 Phe-tRNA(Phe) + 25 Pro-tRNA(Pro) + 48 Ser-tRNA(Ser) + 36 Thr-tRNA(Thr) + 22 Asp-tRNA(Asp) + 19 s_0428 + 19 s_0748 -> 2314 H+ + 1157 ADP + 2314 phosphate + 1157 GDP + 43 tRNA(Val), cytoplasmic + 54 tRNA(Ile), cytoplasmic + 54 tRNA(Leu), cytoplasmic + 15 tRNA(Trp), cytoplasmic + 10 tRNA(Met), cytoplasmic + 6 tRNA(Cys), cytoplasmic + 4 tRNA(His), cytoplasmic + 25 tRNA(Tyr), cytoplasmic + 48 tRNA(Ala), cytoplasmic + 20 tRNA(Asn), cytoplasmic + 14 tRNA(Gln), cytoplasmic + 46 tRNA(Gly), cytoplasmic + 26 tRNA(Lys), cytoplasmic + 44 tRNA(Phe), cytoplasmic + 25 tRNA(Pro), cytoplasmic + 48 tRNA(Ser), cytoplasmic + 36 tRNA(Thr), cytoplasmic + 22 tRNA(Asp), cytoplasmic + KLMA 10107 peptide + 19 s_1583 + 19 s_1591  (cytoplasm)

2038. KLMA_10107_Post_translation_PSTA_sec_RAC_complex
   KLMA 10107 peptide -> KLMA 10107 translocate 1  (cytoplasm)

2039. KLMA_10107_Post_translation_PSTA_sec_Ssa1_Ydj1_Snl1_complex
   ATP + H2O + KLMA 10107 translocate 1 -> H+ + ADP + phosphate + KLMA 10107 translocate 2  (cytoplasm)

2040. KLMA_10107_Post_translation_PSTA_sec_SEC61SEC63C_complex
   KLMA 10107 translocate 2 -> KLMA 10107 translocate 3  (cytoplasm)

2041. Selenomethionine:tRNAMet ligase (AMP-forming)
   ATP + L-selenomethionine + tRNA(Met), cytoplasmic -> AMP + diphosphate + Selenomethionyl-tRNA(Met)  (cytoplasm)
   Genes: KLMA_10483

2042. Selenomethionine:tRNAMet ligase (AMP-forming)
   ATP + L-selenomethionine + tRNA(Met), cytoplasmic -> AMP + diphosphate + Selenomethionyl-tRNA(Met)  (cytoplasm)
   Genes: KLMA_30196

2043. L-Phenylalanine:tRNA(Ala) ligase (AMP-forming)
   ATP + L-phenylalanine + tRNA(Phe), cytoplasmic -> AMP + diphosphate + Phe-tRNA(Phe)  (cytoplasm)
   Genes: KLMA_60301

2044. r_KLMA_10108_peptide_translation
   1933 ATP + 3866 H2O + 1933 GTP + 46 Val-tRNA(Val) + 61 Ile-tRNA(Ile) + 97 Leu-tRNA(Leu) + 5 Trp-tRNA(Trp) + 27 Met-tRNA(Met) + 12 Cys-tRNA(Cys) + 26 His-tRNA(His) + 31 Tyr-tRNA(Tyr) + 66 Ala-tRNA(Ala) + 54 Asn-tRNA(Asn) + 46 Gln-tRNA(Gln) + 35 Gly-tRNA(Gly) + 76 Lys-tRNA(Lys) + 42 Phe-tRNA(Phe) + 31 Pro-tRNA(Pro) + 97 Ser-tRNA(Ser) + 53 Thr-tRNA(Thr) + 64 Asp-tRNA(Asp) + 36 s_0428 + 61 s_0748 -> 3866 H+ + 1933 ADP + 3866 phosphate + 1933 GDP + 46 tRNA(Val), cytoplasmic + 61 tRNA(Ile), cytoplasmic + 97 tRNA(Leu), cytoplasmic + 5 tRNA(Trp), cytoplasmic + 27 tRNA(Met), cytoplasmic + 12 tRNA(Cys), cytoplasmic + 26 tRNA(His), cytoplasmic + 31 tRNA(Tyr), cytoplasmic + 66 tRNA(Ala), cytoplasmic + 54 tRNA(Asn), cytoplasmic + 46 tRNA(Gln), cytoplasmic + 35 tRNA(Gly), cytoplasmic + 76 tRNA(Lys), cytoplasmic + 42 tRNA(Phe), cytoplasmic + 31 tRNA(Pro), cytoplasmic + 97 tRNA(Ser), cytoplasmic + 53 tRNA(Thr), cytoplasmic + 64 tRNA(Asp), cytoplasmic + KLMA 10108 peptide + 36 s_1583 + 61 s_1591  (cytoplasm)

2045. KLMA_10108 folding into c
   KLMA 10108 peptide -> KLMA 10108 folding  (cytoplasm)

2046. r_0148_2_complex_formation
   KLMA 10108 folding -> r 0148 2 complex  (cytoplasm)

2047. KLMA_10108 Misfolding
   KLMA 10108 folding -> KLMA 10108 misfolding  (cytoplasm)

2048. KLMA_10108 Misfolding
   KLMA 10108 misfolding -> KLMA 10108 subunit  (cytoplasm)

2049. r_KLMA_10108_subunit_degradation
   1254 ATP + 1254 H2O + KLMA 10108 subunit -> 1254 H+ + 1254 ADP + 1254 phosphate + 35 L-glycine + 97 L-serine + 61 L-glutamate + 46 L-glutamine + 64 L-aspartate + 66 L-alanine + 54 L-asparagine + 36 L-arginine + 53 L-threonine + 12 L-cysteine + 5 L-tryptophan + 27 L-methionine + 97 L-leucine + 46 L-valine + 61 L-isoleucine + 76 L-lysine + 31 L-proline + 26 L-histidine + 42 L-phenylalanine + 31 L-tyrosine  (cytoplasm)

2050. L-Phenylalanine:tRNA(Ala) ligase (AMP-forming)
   ATP + L-phenylalanine + tRNA(Phe), cytoplasmic -> AMP + diphosphate + Phe-tRNA(Phe)  (cytoplasm)
   Genes: KLMA_70339

2051. r_KLMA_10124_peptide_translation
   791 ATP + 1582 H2O + 791 GTP + 19 Val-tRNA(Val) + 29 Ile-tRNA(Ile) + 40 Leu-tRNA(Leu) + 6 Trp-tRNA(Trp) + 11 Met-tRNA(Met) + 6 Cys-tRNA(Cys) + 11 His-tRNA(His) + 18 Tyr-tRNA(Tyr) + 16 Ala-tRNA(Ala) + 26 Asn-tRNA(Asn) + 9 Gln-tRNA(Gln) + 21 Gly-tRNA(Gly) + 29 Lys-tRNA(Lys) + 19 Phe-tRNA(Phe) + 20 Pro-tRNA(Pro) + 39 Ser-tRNA(Ser) + 19 Thr-tRNA(Thr) + 27 Asp-tRNA(Asp) + 10 s_0428 + 20 s_0748 -> 1582 H+ + 791 ADP + 1582 phosphate + 791 GDP + 19 tRNA(Val), cytoplasmic + 29 tRNA(Ile), cytoplasmic + 40 tRNA(Leu), cytoplasmic + 6 tRNA(Trp), cytoplasmic + 11 tRNA(Met), cytoplasmic + 6 tRNA(Cys), cytoplasmic + 11 tRNA(His), cytoplasmic + 18 tRNA(Tyr), cytoplasmic + 16 tRNA(Ala), cytoplasmic + 26 tRNA(Asn), cytoplasmic + 9 tRNA(Gln), cytoplasmic + 21 tRNA(Gly), cytoplasmic + 29 tRNA(Lys), cytoplasmic + 19 tRNA(Phe), cytoplasmic + 20 tRNA(Pro), cytoplasmic + 39 tRNA(Ser), cytoplasmic + 19 tRNA(Thr), cytoplasmic + 27 tRNA(Asp), cytoplasmic + KLMA 10124 peptide + 10 s_1583 + 20 s_1591  (cytoplasm)

2052. KLMA_10124 folding into c
   KLMA 10124 peptide -> KLMA 10124 folding  (cytoplasm)

2053. r_0349_6_complex_formation
   KLMA 10124 folding -> r 0349 6 complex  (cytoplasm)

2054. r_0351_6_complex_formation
   KLMA 10124 folding -> r 0351 6 complex  (cytoplasm)

2055. r_1121_6_complex_formation
   KLMA 10124 folding -> r 1121 6 complex  (cytoplasm)

2056. KLMA_10124 Misfolding
   KLMA 10124 folding -> KLMA 10124 misfolding  (cytoplasm)

2057. KLMA_10124 Misfolding
   KLMA 10124 misfolding -> KLMA 10124 subunit  (cytoplasm)

2058. r_KLMA_10124_subunit_degradation
   512 ATP + 512 H2O + KLMA 10124 subunit -> 512 H+ + 512 ADP + 512 phosphate + 21 L-glycine + 39 L-serine + 20 L-glutamate + 9 L-glutamine + 27 L-aspartate + 16 L-alanine + 26 L-asparagine + 10 L-arginine + 19 L-threonine + 6 L-cysteine + 6 L-tryptophan + 11 L-methionine + 40 L-leucine + 19 L-valine + 29 L-isoleucine + 29 L-lysine + 20 L-proline + 11 L-histidine + 19 L-phenylalanine + 18 L-tyrosine  (cytoplasm)

2059. L-proline:tRNA(Pro) ligase (AMP-forming)
   ATP + L-proline + tRNA(Pro), cytoplasmic -> H+ + AMP + diphosphate + Pro-tRNA(Pro)  (cytoplasm)
   Genes: KLMA_10435

2060. r_KLMA_10125_peptide_translation
   949 ATP + 1898 H2O + 949 GTP + 35 Val-tRNA(Val) + 20 Ile-tRNA(Ile) + 62 Leu-tRNA(Leu) + 5 Trp-tRNA(Trp) + 13 Met-tRNA(Met) + 2 Cys-tRNA(Cys) + 8 His-tRNA(His) + 15 Tyr-tRNA(Tyr) + 28 Ala-tRNA(Ala) + 26 Asn-tRNA(Asn) + 13 Gln-tRNA(Gln) + 33 Gly-tRNA(Gly) + 26 Lys-tRNA(Lys) + 20 Phe-tRNA(Phe) + 29 Pro-tRNA(Pro) + 31 Ser-tRNA(Ser) + 27 Thr-tRNA(Thr) + 35 Asp-tRNA(Asp) + 21 s_0428 + 25 s_0748 -> 1898 H+ + 949 ADP + 1898 phosphate + 949 GDP + 35 tRNA(Val), cytoplasmic + 20 tRNA(Ile), cytoplasmic + 62 tRNA(Leu), cytoplasmic + 5 tRNA(Trp), cytoplasmic + 13 tRNA(Met), cytoplasmic + 2 tRNA(Cys), cytoplasmic + 8 tRNA(His), cytoplasmic + 15 tRNA(Tyr), cytoplasmic + 28 tRNA(Ala), cytoplasmic + 26 tRNA(Asn), cytoplasmic + 13 tRNA(Gln), cytoplasmic + 33 tRNA(Gly), cytoplasmic + 26 tRNA(Lys), cytoplasmic + 20 tRNA(Phe), cytoplasmic + 29 tRNA(Pro), cytoplasmic + 31 tRNA(Ser), cytoplasmic + 27 tRNA(Thr), cytoplasmic + 35 tRNA(Asp), cytoplasmic + KLMA 10125 peptide + 21 s_1583 + 25 s_1591  (cytoplasm)

2061. L-Serine:tRNA(Ser) ligase (AMP-forming)
   ATP + L-serine + tRNA(Ser), cytoplasmic -> H+ + AMP + diphosphate + Ser-tRNA(Ser)  (cytoplasm)
   Genes: KLMA_20559

2062. r_KLMA_10126_peptide_translation
   1597 ATP + 3194 H2O + 1597 GTP + 68 Val-tRNA(Val) + 69 Ile-tRNA(Ile) + 75 Leu-tRNA(Leu) + 6 Trp-tRNA(Trp) + 13 Met-tRNA(Met) + 9 Cys-tRNA(Cys) + 16 His-tRNA(His) + 24 Tyr-tRNA(Tyr) + 31 Ala-tRNA(Ala) + 42 Asn-tRNA(Asn) + 23 Gln-tRNA(Gln) + 38 Gly-tRNA(Gly) + 61 Lys-tRNA(Lys) + 34 Phe-tRNA(Phe) + 31 Pro-tRNA(Pro) + 66 Ser-tRNA(Ser) + 48 Thr-tRNA(Thr) + 65 Asp-tRNA(Asp) + 33 s_0428 + 46 s_0748 -> 3194 H+ + 1597 ADP + 3194 phosphate + 1597 GDP + 68 tRNA(Val), cytoplasmic + 69 tRNA(Ile), cytoplasmic + 75 tRNA(Leu), cytoplasmic + 6 tRNA(Trp), cytoplasmic + 13 tRNA(Met), cytoplasmic + 9 tRNA(Cys), cytoplasmic + 16 tRNA(His), cytoplasmic + 24 tRNA(Tyr), cytoplasmic + 31 tRNA(Ala), cytoplasmic + 42 tRNA(Asn), cytoplasmic + 23 tRNA(Gln), cytoplasmic + 38 tRNA(Gly), cytoplasmic + 61 tRNA(Lys), cytoplasmic + 34 tRNA(Phe), cytoplasmic + 31 tRNA(Pro), cytoplasmic + 66 tRNA(Ser), cytoplasmic + 48 tRNA(Thr), cytoplasmic + 65 tRNA(Asp), cytoplasmic + KLMA 10126 peptide + 33 s_1583 + 46 s_1591  (cytoplasm)

2063. KLMA_10126 folding into c
   KLMA 10126 peptide -> KLMA 10126 folding  (cytoplasm)

2064. r_0992_complex_formation
   KLMA 10126 folding -> r 0992 complex  (cytoplasm)

2065. r_0993_complex_formation
   KLMA 10126 folding -> r 0993 complex  (cytoplasm)

2066. r_0994_complex_formation
   KLMA 10126 folding -> r 0994 complex  (cytoplasm)

2067. r_0995_complex_formation
   KLMA 10126 folding -> r 0995 complex  (cytoplasm)

2068. KLMA_10126 Misfolding
   KLMA 10126 folding -> KLMA 10126 misfolding  (cytoplasm)

2069. KLMA_10126 Misfolding
   KLMA 10126 misfolding -> KLMA 10126 subunit  (cytoplasm)

2070. r_KLMA_10126_subunit_degradation
   1036 ATP + 1036 H2O + KLMA 10126 subunit -> 1036 H+ + 1036 ADP + 1036 phosphate + 38 L-glycine + 66 L-serine + 46 L-glutamate + 23 L-glutamine + 65 L-aspartate + 31 L-alanine + 42 L-asparagine + 33 L-arginine + 48 L-threonine + 9 L-cysteine + 6 L-tryptophan + 13 L-methionine + 75 L-leucine + 68 L-valine + 69 L-isoleucine + 61 L-lysine + 31 L-proline + 16 L-histidine + 34 L-phenylalanine + 24 L-tyrosine  (cytoplasm)

2071. CDP-diacylglycerol:L-serine 3-phosphatidyltransferase
   CDP-diacylglycerol + L-serine -> CMP + phosphatidyl-L-serine  (cytoplasm)
   Genes: KLMA_20262

2072. Phsophatidyl-L-serine carboxy-lyase
   phosphatidyl-L-serine -> carbon dioxide + phosphatidylethanolamine  (cytoplasm)
   Genes: KLMA_20751

2073. Acyl-CoA:1-acyl-sn-glycero-3-phosphoethanolamine O-acyltransferase
   coenzyme A + phosphatidylethanolamine -> acyl-CoA + 1-acyl-sn-glycero-3-phosphoethanolamine  (cytoplasm)
   Genes: KLMA_70286

2074. Acyl-CoA:glycerone-phosphate O-acyltransferase
   dihydroxyacetone phosphate + acyl-CoA -> coenzyme A + acylglycerone phosphate  (cytoplasm)
   Genes: KLMA_30247

2075. acylglycerone phosphate[c]+H+[c]+NADPH[c]=>1-acyl-sn-glycerol 3-phosphate[c]+NADP(+)[c]
   H+ + NADPH + acylglycerone phosphate -> NADP(+) + 1-acyl-sn-glycerol 3-phosphate  (cytoplasm)
   Genes: KLMA_60542

2076. Acyl-CoA:glycerone-phosphate O-acyltransferase
   dihydroxyacetone phosphate + acyl-CoA -> coenzyme A + acylglycerone phosphate  (cytoplasm)
   Genes: KLMA_30327

2077. Acyl-CoA:1-acyl-sn-glycero-3-phosphocholine O-acyltransferase
   acyl-CoA + 1-acylglycerophosphocholine -> coenzyme A + phosphatidylcholine  (cytoplasm)
   Genes: KLMA_40179

2078. phosphatidylcholine acylhydrolase
   2 H2O + phosphatidylcholine -> 2 fatty acid + sn-glycero-3-phosphocholine  (cytoplasm)
   Genes: KLMA_10260

2079. sn-Glycero-3-phosphocholine glycerophosphohydrolase
   H2O + sn-glycero-3-phosphocholine -> 2 H+ + glycerol 3-phosphate + choline  (cytoplasm)
   Genes: KLMA_40537

2080. phosphatidylcholine acylhydrolase
   2 H2O + phosphatidylcholine -> 2 fatty acid + sn-glycero-3-phosphocholine  (cytoplasm)
   Genes: KLMA_30152

2081. Acyl-CoA:1-acyl-sn-glycero-3-phosphocholine O-acyltransferase
   acyl-CoA + 1-acylglycerophosphocholine -> coenzyme A + phosphatidylcholine  (cytoplasm)
   Genes: KLMA_70286

2082. acyl-CoA:1-acyl-sn-glycero-3-phosphoinositol O-acyltransferase
   acyl-CoA + 1-acylglycerophosphoinositol -> coenzyme A + 1-phosphatidyl-1D-myo-inositol  (cytoplasm)
   Genes: KLMA_40179

2083. acyl-CoA:1-acyl-sn-glycero-3-phosphoinositol O-acyltransferase
   coenzyme A + 1-phosphatidyl-1D-myo-inositol -> acyl-CoA + 1-acylglycerophosphoinositol  (cytoplasm)
   Genes: KLMA_70286

2084. acyl-CoA:1-acyl-sn-glycero-3-phosphoinositol O-acyltransferase
   acyl-CoA + 1-acylglycerophosphoinositol -> coenzyme A + 1-phosphatidyl-1D-myo-inositol  (cytoplasm)
   Genes: KLMA_70286

2085. 1-phosphatidyl-1D-myo-inositol[c]+G10610[c]<=>G00143[c]+G10619[c]
   1-phosphatidyl-1D-myo-inositol + G10610 -> G10619 + G00143  (cytoplasm)
   Genes: KLMA_60067

2086. 1-phosphatidyl-1D-myo-inositol[c]+G10610[c]<=>G00143[c]+G10619[c]
   G10619 + G00143 -> 1-phosphatidyl-1D-myo-inositol + G10610  (cytoplasm)
   Genes: KLMA_60067

2087. N-Acetyle-Glucoseamine-transferase
   UDP-N-acetyl-alpha-D-glucosamine + 1-phosphatidyl-1D-myo-inositol -> H+ + UDP + 6-(N-acetyl-alpha-D-glucosaminyl)-1-phosphatidyl-1D-myo-inositol  (cytoplasm)

2088. GPI-anchor assembly, step 2
   H2O + 6-(N-acetyl-alpha-D-glucosaminyl)-1-phosphatidyl-1D-myo-inositol -> H+ + acetate + 6-(alpha-D-glucosaminyl)-1-phosphatidyl-1D-myo-inositol  (cytoplasm)

2089. G00143[c]+H2O[c]=>acetate[c]+G00144[c]
   H2O + G00143 -> acetate + G00144  (cytoplasm)
   Genes: KLMA_80045

2090. G00144[c]+palmitoyl-CoA[c]=>6-(alpha-D-glucosaminyl)-O-acyl-1-phosphatidyl-1D-myo-inositol[c]+coenzyme A[c]
   palmitoyl-CoA + G00144 -> coenzyme A + 6-(alpha-D-glucosaminyl)-O-acyl-1-phosphatidyl-1D-myo-inositol  (cytoplasm)
   Genes: KLMA_30164

2091. 6-(alpha-D-glucosaminyl)-O-acyl-1-phosphatidyl-1D-myo-inositol[c]+G10617[c]=>6-O-[alpha-D-mannosyl-(1->4)-alpha-D-glucosaminyl]-O-acyl-1-phosphatidyl-1D-myo-inositol[c]+G10622[c]
   G10617 + 6-(alpha-D-glucosaminyl)-O-acyl-1-phosphatidyl-1D-myo-inositol -> G10622 + 6-O-[alpha-D-mannosyl-(1->4)-alpha-D-glucosaminyl]-O-acyl-1-phosphatidyl-1D-myo-inositol  (cytoplasm)
   Genes: KLMA_10032

2092. acyl-CoA[c]+monolysocardiolipin[c]<=>cardiolipin[c]+coenzyme A[c]
   acyl-CoA + monolysocardiolipin -> coenzyme A + cardiolipin  (cytoplasm)
   Genes: KLMA_40179

2093. acyl-CoA[c]+monolysocardiolipin[c]<=>cardiolipin[c]+coenzyme A[c]
   coenzyme A + cardiolipin -> acyl-CoA + monolysocardiolipin  (cytoplasm)
   Genes: KLMA_40179

2094. acyl-CoA[c]+monolysocardiolipin[c]<=>cardiolipin[c]+coenzyme A[c]
   acyl-CoA + monolysocardiolipin -> coenzyme A + cardiolipin  (cytoplasm)
   Genes: KLMA_70286